AGORA2 Streptococcus pneumoniae GA41410: Purine catabolism
Organism: Streptococcus pneumoniae GA41410
7 reactions and 5 genes.

reaction | equation | compartment | EC | gene rule | PMID
5AIZCDC: 5aizc decarboxylase | 5-amino-1-(5-phospho-D-ribosyl)imidazole-4-carboxylate + H+ → 5-amino-1-(5-phospho-D-ribosyl)imidazole + CO2 | cytosol | 4.1.1.21 | (SPAR70_RS04965 and SPAR70_RS04970) or SPAR70_RS04970 or SPAR70_RS04965 | -
PUNP2: Purine-Nucleoside Phosphorylase (Deoxyadenosine) | 2-deoxyadenosine + phosphate ⇌ 2-Deoxy-D-ribose 1-phosphate + Adenine | cytosol | 2.4.2.1 | SPAR70_RS08055 or SPAR70_RS08075 | -
PUNP4: Purine-Nucleoside Phosphorylase (Deoxyguanosine) | Deoxyguanosine + phosphate ⇌ 2-Deoxy-D-ribose 1-phosphate + Guanine | cytosol | 2.4.2.1, 2.4.2.4 | SPAR70_RS08075 or SPAR70_RS08055 | -
PUNP6: Purine-Nucleoside Phosphorylase (Deoxyinosine) | Deoxyinosine + phosphate ⇌ 2-Deoxy-D-ribose 1-phosphate + Hypoxanthine | cytosol | 2.4.2.1, 2.4.2.4 | SPAR70_RS08075 or SPAR70_RS08055 | -
PUNP5: Purine-Nucleoside Phosphorylase (Inosine) | Inosine + phosphate ⇌ Hypoxanthine + alpha-D-Ribose 1-phosphate | cytosol | 2.4.2.1, 2.4.2.15 | SPAR70_RS08055 or SPAR70_RS08075 | -
PUNP3: Purine-Nucleoside Phosphorylase (Guanosine) | Guanosine + phosphate ⇌ Guanine + alpha-D-Ribose 1-phosphate | cytosol | 2.4.2.1, 2.4.2.15 | SPAR70_RS08075 or SPAR70_RS08055 | -
XPPT: xanthine phosphoribosyltransferase | 5-Phospho-alpha-D-ribose 1-diphosphate + Xanthine → Diphosphate + Xanthosine 5-phosphate | cytosol | 2.4.2.22, 2.4.2.8 | SPAR70_RS15940 | -

Genes: SPAR70_RS04965, SPAR70_RS04970, SPAR70_RS08055, SPAR70_RS08075, SPAR70_RS15940